allComparisonData (diCenzo-GC/Tn-Core), a genome-scale metabolic model of an organism or community that the file does not name: subsystems with one or two reactions
The model file names no subsystems; reactions are grouped by the subsystem or pathway that their identifiers have in BiGG, VMH, KEGG or MetaCyc, so a group may be only a fragment of its pathway.

1. ATP:acetate phosphotransferase, EC 2.7.2.1, 2.7.2.15
   H+ + ATP + Acetate <=> Acetylphosphate + ADP  (cytosol)
   Genes: smb21184
   Note: PROTEIN_ASSOCIATION:ackA2;KEGG_RID:R00315;PROTEIN_CLASS:2.7.2.1
2. Acetyl-CoA:orthophosphate acetyltransferase, EC 2.3.1.8
   H+ + Acetyl-CoA + Phosphate <=> Acetylphosphate + CoA  (cytosol)
   Genes: smb21532
   Note: PROTEIN_ASSOCIATION:pta;KEGG_RID:R00230;PROTEIN_CLASS:2.3.1.8
Subsystem: Taurine and hypotaurine metabolism

1. 1-Deoxy-D-xylulose-5-phosphate pyruvate-lyase (carboxylating), EC 2.2.1.7
   H+ + Glyceraldehyde3-phosphate + Pyruvate => CO2 + 1-deoxy-D-xylulose5-phosphate  (cytosol)
   Genes: smc00972
   Note: PROTEIN_ASSOCIATION:dxs;KEGG_RID:R05636;PROTEIN_CLASS:2.2.1.7
2. ATP:thiamin pyrophosphotransferase, EC 2.7.6.2
   ATP + Thiamin <=> AMP + TPP  (cytosol)
   Genes: smc03867
   Note: PROTEIN_ASSOCIATION:smc03867;KEGG_RID:R00619;PROTEIN_CLASS:2.7.6.2
Subsystem: Thiamine metabolism

1. D-Glucose-6-phosphate:NADP+ 1-oxoreductase, EC 1.1.1.363, 1.1.1.49
   NADP + D-glucose-6-phosphate <=> H+ + NADPH + 6-phospho-D-glucono-1-5-lactone  (cytosol)
   Genes: smc03070
   Note: PROTEIN_ASSOCIATION:zwf;KEGG_RID:R00835;PROTEIN_CLASS:1.1.1.49
Subsystem: pentose phosphate pathway (oxidative branch) I

1. D-Fructose-1,6-bisphosphate D-glyceraldehyde-3-phosphate-lyase, EC 4.1.2.13
   D-fructose-1,6-bisphosphate <=> Glycerone-phosphate + Glyceraldehyde3-phosphate  (cytosol)
   Genes: (smb21192 or smb20199) or smc03983
   Note: PROTEIN_ASSOCIATION:((cbbA2 or cbbA) or fbaB);KEGG_RID:R01068;PROTEIN_CLASS:4.1.2.13
Subsystem: Methane metabolism

1. GTP 7,8-8,9-dihydrolase, EC 3.5.4.16
   H2O + GTP => H+ + Formate + 7,8-Dihydroneopterin 3'-triphosphate  (cytosol)
   Genes: smc01005
   Note: PROTEIN_ASSOCIATION:folE;KEGG_RID:R00424;PROTEIN_CLASS:3.5.4.16
Subsystem: superpathway of chorismate metabolism

1. L-Alanine racemase, EC 5.1.1.1
   L-Alanine <=> D-Alanine  (cytosol)
   Genes: smc00557
   Note: PROTEIN_ASSOCIATION:alr;KEGG_RID:R00401;PROTEIN_CLASS:5.1.1.1
2. D-AlanineD-Alanine ligase (ADP-forming), EC 6.3.2.4
   ATP + 2 D-Alanine => H+ + ADP + Phosphate + Ala-Ala  (cytosol)
   Genes: smc01871
   Note: PROTEIN_ASSOCIATION:ddl;KEGG_RID:R01150;PROTEIN_CLASS:6.3.2.4
Subsystem: D-Alanine metabolism

1. sn-Glycerol-3-phosphate:(acceptor) 2-oxidoreductase, EC 1.1.5.3, 1.1.99.5
   Glycerol-3-phosphate + FAD <=> Glycerone-phosphate + FADH2  (cytosol)
   Genes: smc02520
   Note: PROTEIN_ASSOCIATION:glpD;KEGG_RID:R00848;PROTEIN_CLASS:1.1.99.5
2. sn-Glycerol-3-phosphate:NADP+ 2-oxidoreductase, EC 1.1.1.94
   NADP + Glycerol-3-phosphate <=> H+ + NADPH + Glycerone-phosphate  (cytosol)
   Genes: smc03229
   Note: PROTEIN_ASSOCIATION:gpsA;KEGG_RID:R05680;PROTEIN_CLASS:1.1.1.261
Subsystem: Glycerophospholipid metabolism

1. D-Arabinose-5-phosphate ketol-isomerase, EC 5.3.1.13
   D-Arabinose5-phosphate <=> D-Ribulose5-phosphate  (cytosol)
   Genes: smc02268 or smb20830
   Note: PROTEIN_ASSOCIATION:(kpsF3 or kpsF2);KEGG_RID:R01530;PROTEIN_CLASS:5.3.1.13
Subsystem: superpathway of (Kdo)2-lipid A biosynthesis

1. stearoyl-glycerol-3-phosphate O-acyltransferase, EC 2.3.1.15
   Glycerol-3-phosphate + strcoa => CoA + 1-octadecanoyl-sn-glycerol 3-phosphate  (cytosol)
   Genes: smc01362 and smc01784
   Note: PROTEIN_ASSOCIATION:(smc01362 and plsX);PROTEIN_CLASS:2.3.1.15
Subsystem: superpathway of phospholipid biosynthesis I (bacteria)

1. ATP synthase (four protons for one ATP), EC 3.6.3.14, 7.1.2.2
   ADP [cytosol] + Phosphate [cytosol] + 4 H+ [extracellular space] <=> 3 H+ [cytosol] + ATP [cytosol] + H2O [cytosol]
   Genes: smc00870 and smc02498 and (smc00868 or smc00869) and smc00872 and smc02501 and smc02500 and smc02499 and smc00871 and smc02502
   Note: PROTEIN_ASSOCIATION:(atpE and atpH and (atpF or atpF2) and atpI and atpD and atpG and atpA and atpB and atpC);PROTEIN_CLASS:3.6.3.14
Subsystem: ATP biosynthesis

1. fatty-acid--CoA ligase (octadecanoate), EC 6.2.1.3
   H+ + ATP + CoA + ocdca => PPi + AMP + strcoa  (cytosol)
   Genes: smc00592 or smc02162 or smc00965 or smc00261
   Note: PROTEIN_ASSOCIATION:(smc00592 or fadD or smc00965 or smc00261);PROTEIN_CLASS:6.2.1.3
2. fatty-acid--CoA ligase (tetradecanoate), EC 6.2.1.3
   H+ + ATP + CoA + Myristic acid => PPi + AMP + Myristoyl-CoA  (cytosol)
   Genes: smc00592 or smc02162 or smc00965 or smc00261
   Note: PROTEIN_ASSOCIATION:(smc00592 or fadD or smc00965 or smc00261);PROTEIN_CLASS:6.2.1.3
Subsystem: long-chain fatty acid activation

1. ATP:glycerol 3-phosphotransferase, EC 2.7.1.30
   ATP + Glycerol <=> ADP + Glycerol-3-phosphate  (cytosol)
   Genes: smb21009
   Note: PROTEIN_ASSOCIATION:glpK;KEGG_RID:R00847;PROTEIN_CLASS:2.7.1.30
Subsystem: Glycerolipid metabolism

1. Carbonic acid hydro-lyase, EC 4.2.1.1
   H+ + H2CO3 <=> CO2 + H2O  (cytosol)
   Genes: smc04083 or sma0045
   Note: PROTEIN_ASSOCIATION:(cynT or cah);KEGG_RID:R00132;PROTEIN_CLASS:4.2.1.1
Subsystem: Nitrogen metabolism

1. L-Aspartate-4-semialdehyde hydro-lyase (adding pyruvate and, EC 4.2.1.52
   L-Aspartate4-semialdehyde + Pyruvate => H+ + 2 H2O + Dihydrodipicolinate  (cytosol)
   Genes: sma0707 or smc02404 or smb20140 or smb21508 or smc03259
   Note: PROTEIN_ASSOCIATION:(sma0707 or dapA or dapA2 or dapA3 or smc03259);KEGG_RID:R02292;PROTEIN_CLASS:4.2.1.52
Subsystem: L-lysine biosynthesis I

1. Biotin:CoA ligase (AMP-forming), EC 6.2.1.11, 6.3.4.10, 6.3.4.11
   PPi + Biotinyl-5-AMP <=> H+ + ATP + BIOT  (cytosol)
   Genes: smc01928
   Note: PROTEIN_ASSOCIATION:birA;KEGG_RID:R01074;PROTEIN_CLASS:6.3.4.10
2. Biotinyl-5'-AMP:apo-[carboxylase] ligase (AMP-forming), EC 6.3.4.10, 6.3.4.11, 6.3.4.15
   Biotinyl-5-AMP => AMP + Holo-[carboxylase]  (cytosol)
   Genes: smc01928
   Note: PROTEIN_ASSOCIATION:birA;KEGG_RID:R05145;PROTEIN_CLASS:6.3.4.15
Subsystem: Biotin metabolism

1. dihydoorotic acid dehydrogenase (quinone8), EC 1.3.3.1, 1.3.5.2
   Ubiquinone-8 + S-Dihydroorotate => Ubiquinol-8 + Orotate  (cytosol)
   Genes: smc02245
   Note: PROTEIN_ASSOCIATION:pyrD;PROTEIN_CLASS:1.3.3.1
Subsystem: superpathway of histidine, purine, and pyrimidine biosynthesis

1. ATP:pyruvate,orthophosphate phosphotransferase, EC 2.7.9.1
   H+ + ATP + Phosphate + Pyruvate <=> PPi + Phosphoenolpyruvate + AMP  (cytosol)
   Genes: smc00025
   Note: PROTEIN_ASSOCIATION:ppdK;KEGG_RID:R00206;PROTEIN_CLASS:2.7.9.1
Subsystem: Pyruvate metabolism

1. UDPglucose 4-epimerase, EC 5.1.3.2
   UDP-glucose <=> UDP-galactose  (cytosol)
   Genes: smb20942 or smc02252 or sma0715 or smc01324 or smc04145 or smc00430 or smb20459 or smb21060 or smb21228 or smc03963
   Note: PROTEIN_ASSOCIATION:(exoB or galE or sma0715 or smc01324 or smc04145 or smc00430 or smb20459 or smb21060 or smb21228 or sqdC);KEGG_RID:R00291;PROTEIN_CLASS:5.1.3.2
Subsystem: Galactose metabolism

1. UTP:alpha-D-glucose-1-phosphate uridylyltransferase, EC 2.7.7.9
   Glucose-1-phosphate + UTP <=> PPi + UDP-glucose  (cytosol)
   Genes: smc04023 or smb20960
   Note: PROTEIN_ASSOCIATION:(exoN2 or exoN);KEGG_RID:R00289;PROTEIN_CLASS:2.7.7.9
Subsystem: Pentose and glucuronate interconversions

1. L-Phenylalanine:2-oxoglutarate aminotransferase, EC 2.6.1.1, 2.6.1.5, 2.6.1.57
   L-Phenylalanine + 2-Oxoglutarate <=> L-Glutamate + Phenylpyruvate  (cytosol)
   Genes: smc03885 and (smc02393 or smc00710 or sma0387)
   Note: PROTEIN_ASSOCIATION:(hisC2 and (smc02393 or hisC1 or hisC3));KEGG_RID:R00694;PROTEIN_CLASS:2.6.1.58
Subsystem: Phenylalanine metabolism

1. FMNH2:NAD+ oxidoreductase, EC 1.5.1.-, 1.5.1.29, 1.5.1.39
   H+ + NADH + FMN => NAD + FMNH2  (cytosol)
   Genes: smb20573
   Note: PROTEIN_ASSOCIATION:smb20573;KEGG_RID:R05705;PROTEIN_CLASS:1.5.1.29
Subsystem: Butirosin and neomycin biosynthesis

1. Acetyl-CoA:acetyl-CoA C-acetyltransferase, EC 2.3.1.9
   2 Acetyl-CoA <=> CoA + Acetoacetyl-CoA  (cytosol)
   Genes: (smc00262 or smc02228 or smc00966) or (smb20589 or smc02228 or smc00966 or sma1450 or smc03879)
   Note: PROTEIN_ASSOCIATION:((smc00262 or fadA or smc00966) or (pcaF or fadA or smc00966 or sma1450 or phbA));KEGG_RID:R00238;PROTEIN_CLASS:2.3.1.16
Subsystem: Fatty Acid Degradation

1. Succinate:(acceptor) oxidoreductase, EC 1.3.99.1
   Fumarate + FADH2 <=> Succinate + FAD  (cytosol)
   Genes: smc02466 and smc02465 and smc02464 and smc02463
   Note: PROTEIN_ASSOCIATION:(sdhB and sdhA and sdhD and sdhC);KEGG_RID:R00408;PROTEIN_CLASS:1.3.99.1
Subsystem: Carbon fixation pathways in prokaryotes

1. D-Fructose-6-phosphate D-erythrose-4-phosphate-lyase, EC 4.1.2.22
   H+ + Phosphate + D-fructose-6-phosphate => Acetylphosphate + H2O + D-Erythrose4-phosphate  (cytosol)
   Genes: sma1084 or smc04146
   Note: PROTEIN_ASSOCIATION:(sma1084 or smc04146);KEGG_RID:R00761;PROTEIN_CLASS:4.1.2.9
Subsystem: Carbon fixation in photosynthetic organisms

1. Pyrophosphate phosphohydrolase, EC 3.6.1.1
   H2O + PPi => 2 H+ + 2 Phosphate  (cytosol)
   Genes: smc03239
   Note: PROTEIN_ASSOCIATION:ppa;KEGG_RID:R00004;PROTEIN_CLASS:3.6.1.1
Subsystem: (aminomethyl)phosphonate degradation

1. heptosyltransferase I (LPS core synthesis), EC 2.4.-.-
   kdo2-lipid a + ADP-L-glycero-D-manno-heptose => ADP + heptosyl-kdo2-lipidA  (cytosol)
   Genes: unknown gene
   Note: PROTEIN_ASSOCIATION:Unknown;PROTEIN_CLASS:2.4.1.-
2. heptosyltransferase II (LPS core synthesis), EC 2.-.-.-
   ADP-L-glycero-D-manno-heptose + heptosyl-kdo2-lipidA => ADP + heptosyl-heptosyl-kdo2-lipidA  (cytosol)
   Genes: unknown gene
   Note: PROTEIN_ASSOCIATION:Unknown;PROTEIN_CLASS:2.4.1.-
Subsystem: Lipid A-core biosynthesis (E. coli K-12)

1. UDP galactose:undecaprenyl-phosphate galactose phosphotransferase, EC 2.7.8.6
   Undecaprenylphosphate + UDP-galactose <=> UMP + alpha-D-Galactosyl-diphosphoundecaprenol  (cytosol)
   Genes: smb20946
   Note: PROTEIN_ASSOCIATION:exoY;PROTEIN_CLASS:2.7.8.6
Subsystem: succinoglycan biosynthesis